Pathway: Fatty acid metabolism - Bacillus sp. FCW2
KEGG pathway bafc01212
Organism: Bacillus sp. FCW2 (Prokaryotes > Bacteria > Bacilli > Bacillus)
Projected from a reference pathway through KEGG orthologs, so not all of it need apply to this organism.
Only part of this genome's gene assignments is listed here.
Class: Pathway map

[Fatty acid biosynthesis, elongation (module M00083, complete in this genome)]
Step 1: Acetyl-[acyl-carrier protein] + Malonyl-[acyl-carrier protein] => Acetoacetyl-[acp]. Acetyl-[acyl-carrier protein] + Malonyl-[acyl-carrier protein] <=> Acetoacetyl-[acp] + CO2 + Acyl-carrier protein (R04355, EC 2.3.1.179). Catalysed by 3-oxoacyl-[acyl-carrier-protein] synthase II: fabF (K3G25_01260), fabF (K3G25_17705).
Step 2: Acetoacetyl-[acp] => (3R)-3-Hydroxybutanoyl-[acyl-carrier protein]. (3R)-3-Hydroxybutanoyl-[acyl-carrier protein] + NADP+ <=> Acetoacetyl-[acp] + NADPH + H+ (R04533, EC 1.1.1.100). Catalysed by 3-oxoacyl-[acyl-carrier protein] reductase: fabG (K3G25_09870).
Step 3: (3R)-3-Hydroxybutanoyl-[acyl-carrier protein] => But-2-enoyl-[acyl-carrier protein]. (3R)-3-Hydroxybutanoyl-[acyl-carrier protein] <=> But-2-enoyl-[acyl-carrier protein] + H2O (R04428, EC 4.2.1.59). Catalysed by 3-hydroxyacyl-[acyl-carrier-protein] dehydratase: fabZ (K3G25_12425).
Step 4: But-2-enoyl-[acyl-carrier protein] => Butyryl-[acp]. Butyryl-[acp] + NAD+ <=> But-2-enoyl-[acyl-carrier protein] + NADH + H+ (R04429, EC 1.3.1.9). Catalysed by enoyl-[acyl-carrier protein] reductase I: fabI (K3G25_01455). Alternatively: Butyryl-[acp] + NADP+ <=> But-2-enoyl-[acyl-carrier protein] + NADPH + H+ (R04430, EC 1.3.1.10, 1.3.1.104). Catalysed by enoyl-[acyl-carrier protein] reductase I: fabI; enoyl-[acyl-carrier protein] reductase III: fabL (K3G25_18415).
Step 5: Butyryl-[acp] + Malonyl-[acyl-carrier protein] => 3-Oxohexanoyl-[acp]. Butyryl-[acp] + Malonyl-[acyl-carrier protein] <=> 3-Oxohexanoyl-[acp] + CO2 + Acyl-carrier protein (R04952, EC 2.3.1.179). Catalysed by 3-oxoacyl-[acyl-carrier-protein] synthase II: fabF.
Step 6: 3-Oxohexanoyl-[acp] => (3R)-3-Hydroxyhexanoyl-[acyl-carrier protein]. (3R)-3-Hydroxyhexanoyl-[acyl-carrier protein] + NADP+ <=> 3-Oxohexanoyl-[acp] + NADPH + H+ (R04953, EC 1.1.1.100). Catalysed by 3-oxoacyl-[acyl-carrier protein] reductase: fabG.
Step 7: (3R)-3-Hydroxyhexanoyl-[acyl-carrier protein] => trans-Hex-2-enoyl-[acp]. (3R)-3-Hydroxyhexanoyl-[acyl-carrier protein] <=> trans-Hex-2-enoyl-[acp] + H2O (R04954, EC 4.2.1.59). Catalysed by 3-hydroxyacyl-[acyl-carrier-protein] dehydratase: fabZ.
Step 8: trans-Hex-2-enoyl-[acp] => Hexanoyl-[acp]. Hexanoyl-[acp] + NAD+ <=> trans-Hex-2-enoyl-[acp] + NADH + H+ (R04955, EC 1.3.1.9). Catalysed by enoyl-[acyl-carrier protein] reductase I: fabI. Alternatively: Hexanoyl-[acp] + NADP+ <=> trans-Hex-2-enoyl-[acp] + NADPH + H+ (R04956, EC 1.3.1.10, 1.3.1.104). Catalysed by enoyl-[acyl-carrier protein] reductase I: fabI; enoyl-[acyl-carrier protein] reductase III: fabL.
Step 9: Hexanoyl-[acp] + Malonyl-[acyl-carrier protein] => 3-Oxooctanoyl-[acp]. Hexanoyl-[acp] + Malonyl-[acyl-carrier protein] <=> 3-Oxooctanoyl-[acp] + CO2 + Acyl-carrier protein (R04957, EC 2.3.1.179). Catalysed by 3-oxoacyl-[acyl-carrier-protein] synthase II: fabF.
Step 10: 3-Oxooctanoyl-[acp] => (3R)-3-Hydroxyoctanoyl-[acyl-carrier protein]. (3R)-3-Hydroxyoctanoyl-[acyl-carrier protein] + NADP+ <=> 3-Oxooctanoyl-[acp] + NADPH + H+ (R04536, EC 1.1.1.100). Catalysed by 3-oxoacyl-[acyl-carrier protein] reductase: fabG.
Step 11: (3R)-3-Hydroxyoctanoyl-[acyl-carrier protein] => trans-Oct-2-enoyl-[acp]. (3R)-3-Hydroxyoctanoyl-[acyl-carrier protein] <=> trans-Oct-2-enoyl-[acp] + H2O (R04537, EC 4.2.1.59). Catalysed by 3-hydroxyacyl-[acyl-carrier-protein] dehydratase: fabZ.
Step 12: trans-Oct-2-enoyl-[acp] => Octanoyl-[acp]. Octanoyl-[acp] + NAD+ <=> trans-Oct-2-enoyl-[acp] + NADH + H+ (R04958, EC 1.3.1.9). Catalysed by enoyl-[acyl-carrier protein] reductase I: fabI. Alternatively: Octanoyl-[acp] + NADP+ <=> trans-Oct-2-enoyl-[acp] + NADPH + H+ (R04959, EC 1.3.1.10, 1.3.1.104). Catalysed by enoyl-[acyl-carrier protein] reductase I: fabI; enoyl-[acyl-carrier protein] reductase III: fabL.
Step 13: Octanoyl-[acp] + Malonyl-[acyl-carrier protein] => 3-Oxodecanoyl-[acp]. Octanoyl-[acp] + Malonyl-[acyl-carrier protein] <=> 3-Oxodecanoyl-[acp] + CO2 + Acyl-carrier protein (R04960, EC 2.3.1.179). Catalysed by 3-oxoacyl-[acyl-carrier-protein] synthase II: fabF.
Step 14: 3-Oxodecanoyl-[acp] => (3R)-3-Hydroxydecanoyl-[acyl-carrier protein]. (3R)-3-Hydroxydecanoyl-[acyl-carrier protein] + NADP+ <=> 3-Oxodecanoyl-[acp] + NADPH (R04534, EC 1.1.1.100). Catalysed by 3-oxoacyl-[acyl-carrier protein] reductase: fabG.
Step 15: (3R)-3-Hydroxydecanoyl-[acyl-carrier protein] => trans-Dec-2-enoyl-[acp]. (3R)-3-Hydroxydecanoyl-[acyl-carrier protein] <=> trans-Dec-2-enoyl-[acp] + H2O (R04535, EC 4.2.1.59). Catalysed by 3-hydroxyacyl-[acyl-carrier-protein] dehydratase: fabZ.
Step 16: trans-Dec-2-enoyl-[acp] => Decanoyl-[acp]. Decanoyl-[acp] + NAD+ <=> trans-Dec-2-enoyl-[acp] + NADH + H+ (R04961, EC 1.3.1.9). Catalysed by enoyl-[acyl-carrier protein] reductase I: fabI. Alternatively: Decanoyl-[acp] + NADP+ <=> trans-Dec-2-enoyl-[acp] + NADPH + H+ (R04962, EC 1.3.1.10, 1.3.1.104). Catalysed by enoyl-[acyl-carrier protein] reductase I: fabI; enoyl-[acyl-carrier protein] reductase III: fabL.
Step 17: Decanoyl-[acp] + Malonyl-[acyl-carrier protein] => 3-Oxododecanoyl-[acp]. Decanoyl-[acp] + Malonyl-[acyl-carrier protein] <=> 3-Oxododecanoyl-[acp] + CO2 + Acyl-carrier protein (R04963, EC 2.3.1.179). Catalysed by 3-oxoacyl-[acyl-carrier-protein] synthase II: fabF.
Step 18: 3-Oxododecanoyl-[acp] => (3R)-3-Hydroxydodecanoyl-[acyl-carrier protein]. (3R)-3-Hydroxydodecanoyl-[acyl-carrier protein] + NADP+ <=> 3-Oxododecanoyl-[acp] + NADPH + H+ (R04964, EC 1.1.1.100). Catalysed by 3-oxoacyl-[acyl-carrier protein] reductase: fabG.
Step 19: (3R)-3-Hydroxydodecanoyl-[acyl-carrier protein] => trans-Dodec-2-enoyl-[acp]. (3R)-3-Hydroxydodecanoyl-[acyl-carrier protein] <=> trans-Dodec-2-enoyl-[acp] + H2O (R04965, EC 4.2.1.59). Catalysed by 3-hydroxyacyl-[acyl-carrier-protein] dehydratase: fabZ.
Step 20: trans-Dodec-2-enoyl-[acp] => Dodecanoyl-[acyl-carrier protein]. Dodecanoyl-[acyl-carrier protein] + NAD+ <=> trans-Dodec-2-enoyl-[acp] + NADH + H+ (R04724, EC 1.3.1.9). Catalysed by enoyl-[acyl-carrier protein] reductase I: fabI. Alternatively: Dodecanoyl-[acyl-carrier protein] + NADP+ <=> trans-Dodec-2-enoyl-[acp] + NADPH + H+ (R04725, EC 1.3.1.10, 1.3.1.104). Catalysed by enoyl-[acyl-carrier protein] reductase I: fabI; enoyl-[acyl-carrier protein] reductase III: fabL.
Step 21: Dodecanoyl-[acyl-carrier protein] + Malonyl-[acyl-carrier protein] => 3-Oxotetradecanoyl-[acp]. Dodecanoyl-[acyl-carrier protein] + Malonyl-[acyl-carrier protein] <=> 3-Oxotetradecanoyl-[acp] + CO2 + Acyl-carrier protein (R04726, EC 2.3.1.179). Catalysed by 3-oxoacyl-[acyl-carrier-protein] synthase II: fabF.
Step 22: 3-Oxotetradecanoyl-[acp] => (3R)-3-Hydroxytetradecanoyl-[acyl-carrier protein]. (3R)-3-Hydroxytetradecanoyl-[acyl-carrier protein] + NADP+ <=> 3-Oxotetradecanoyl-[acp] + NADPH + H+ (R04566, EC 1.1.1.100). Catalysed by 3-oxoacyl-[acyl-carrier protein] reductase: fabG.
Step 23: (3R)-3-Hydroxytetradecanoyl-[acyl-carrier protein] => trans-Tetradec-2-enoyl-[acp]. (3R)-3-Hydroxytetradecanoyl-[acyl-carrier protein] <=> trans-Tetradec-2-enoyl-[acp] + H2O (R04568, EC 4.2.1.59). Catalysed by 3-hydroxyacyl-[acyl-carrier-protein] dehydratase: fabZ.
Step 24: trans-Tetradec-2-enoyl-[acp] => Tetradecanoyl-[acp]. Tetradecanoyl-[acp] + NAD+ <=> trans-Tetradec-2-enoyl-[acp] + NADH + H+ (R04966, EC 1.3.1.9). Catalysed by enoyl-[acyl-carrier protein] reductase I: fabI. Alternatively: Tetradecanoyl-[acp] + NADP+ <=> trans-Tetradec-2-enoyl-[acp] + NADPH + H+ (R04967, EC 1.3.1.10, 1.3.1.104). Catalysed by enoyl-[acyl-carrier protein] reductase I: fabI; enoyl-[acyl-carrier protein] reductase III: fabL.
Step 25: Tetradecanoyl-[acp] + Malonyl-[acyl-carrier protein] => 3-Oxohexadecanoyl-[acp]. Tetradecanoyl-[acp] + Malonyl-[acyl-carrier protein] <=> 3-Oxohexadecanoyl-[acp] + CO2 + Acyl-carrier protein (R04968, EC 2.3.1.179). Catalysed by 3-oxoacyl-[acyl-carrier-protein] synthase II: fabF.
Step 26: 3-Oxohexadecanoyl-[acp] => (3R)-3-Hydroxypalmitoyl-[acyl-carrier protein]. (3R)-3-Hydroxypalmitoyl-[acyl-carrier protein] + NADP+ <=> 3-Oxohexadecanoyl-[acp] + NADPH + H+ (R04543, EC 1.1.1.100). Catalysed by 3-oxoacyl-[acyl-carrier protein] reductase: fabG.
Step 27: (3R)-3-Hydroxypalmitoyl-[acyl-carrier protein] => trans-Hexadec-2-enoyl-[acp]. (3R)-3-Hydroxypalmitoyl-[acyl-carrier protein] <=> trans-Hexadec-2-enoyl-[acp] + H2O (R04544, EC 4.2.1.59). Catalysed by 3-hydroxyacyl-[acyl-carrier-protein] dehydratase: fabZ.
Step 28: trans-Hexadec-2-enoyl-[acp] => Hexadecanoyl-[acp]. Hexadecanoyl-[acp] + NAD+ <=> trans-Hexadec-2-enoyl-[acp] + NADH + H+ (R04969, EC 1.3.1.9). Catalysed by enoyl-[acyl-carrier protein] reductase I: fabI. Alternatively: Hexadecanoyl-[acp] + NADP+ <=> trans-Hexadec-2-enoyl-[acp] + NADPH + H+ (R04970, EC 1.3.1.10, 1.3.1.104). Catalysed by enoyl-[acyl-carrier protein] reductase I: fabI; enoyl-[acyl-carrier protein] reductase III: fabL.

[Fatty acid biosynthesis, initiation (module M00082, partly present)]
Step 1: Acetyl-CoA => Malonyl-CoA. ATP + Acetyl-CoA + HCO3- <=> ADP + Orthophosphate + Malonyl-CoA (R00742, EC 6.4.1.2). Catalysed by acetyl-CoA carboxylase carboxyl transferase subunit beta: accD (K3G25_04235).
Step 2: Malonyl-CoA => Malonyl-[acyl-carrier protein]. Malonyl-CoA + Acyl-carrier protein <=> CoA + Malonyl-[acyl-carrier protein] (R01626, EC 2.3.1.39). Catalysed by [acyl-carrier-protein] S-malonyltransferase: fabD (K3G25_09875), bamD (K3G25_17195).
Step 3: From the substrate of step 1: Acetyl-CoA => Acetyl-[acyl-carrier protein]. Reaction R01624.
Step 4: Acetyl-[acyl-carrier protein] + Malonyl-[acyl-carrier protein] => Acetoacetyl-[acp]. Reaction R04355 (fabF), as in step 1 of module M00083.
Alternative to steps 3-4: Acetyl-CoA + Malonyl-[acyl-carrier protein] => Acetoacetyl-[acp]. Acetyl-CoA + Malonyl-[acyl-carrier protein] <=> Acetoacetyl-[acp] + CoA + CO2 (R10707, EC 2.3.1.180). Catalysed by 3-oxoacyl-[acyl-carrier-protein] synthase III: fabHB (K3G25_00775), K3G25_01255.

[Further reactions]
trans-Hexadec-2-enoyl-CoA <=> (S)-3-Hydroxyhexadecanoyl-CoA. (S)-3-Hydroxyhexadecanoyl-CoA <=> trans-Hexadec-2-enoyl-CoA + H2O (R04738, EC 4.2.1.17). Catalysed by enoyl-CoA hydratase: K3G25_04585.
trans-Tetradec-2-enoyl-CoA <=> (S)-3-Hydroxytetradecanoyl-CoA. (S)-3-Hydroxytetradecanoyl-CoA <=> trans-Tetradec-2-enoyl-CoA + H2O (R04740, EC 4.2.1.17). Catalysed by enoyl-CoA hydratase: K3G25_04585.
2-trans-Dodecenoyl-CoA <=> (S)-3-Hydroxydodecanoyl-CoA. (S)-3-Hydroxydodecanoyl-CoA <=> 2-trans-Dodecenoyl-CoA + H2O (R04170, EC 4.2.1.17). Catalysed by enoyl-CoA hydratase: K3G25_04585.
trans-Dec-2-enoyl-CoA <=> (S)-Hydroxydecanoyl-CoA. (S)-Hydroxydecanoyl-CoA <=> trans-Dec-2-enoyl-CoA + H2O (R04744, EC 4.2.1.17). Catalysed by enoyl-CoA hydratase: K3G25_04585.
trans-Oct-2-enoyl-CoA <=> (S)-3-Hydroxyoctanoyl-CoA. (S)-3-Hydroxyoctanoyl-CoA <=> trans-Oct-2-enoyl-CoA + H2O (R04746, EC 4.2.1.17). Catalysed by enoyl-CoA hydratase: K3G25_04585.
Crotonoyl-CoA <=> (S)-3-Hydroxybutanoyl-CoA. (S)-3-Hydroxybutanoyl-CoA <=> Crotonoyl-CoA + H2O (R03026, EC 4.2.1.17). Catalysed by enoyl-CoA hydratase: K3G25_04585.
Hexadecanoic acid => Palmitoyl-CoA. ATP + Hexadecanoic acid + CoA <=> AMP + Palmitoyl-CoA + Diphosphate (R01280, EC 6.2.1.3). Catalysed by long-chain-fatty-acid---CoA ligase: K3G25_04575.
Hexadecanoyl-[acp] => 3-Oxostearoyl-[acp]. Hexadecanoyl-[acp] + Malonyl-[acyl-carrier protein] <=> 3-Oxostearoyl-[acp] + Acyl-carrier protein + CO2 (R07762, EC 2.3.1.179). Catalysed by 3-oxoacyl-[acyl-carrier-protein] synthase II: fabF.
3-Oxostearoyl-[acp] => (3R)-3-Hydroxyoctadecanoyl-[acyl-carrier protein]. 3-Oxostearoyl-[acp] + NADPH + H+ <=> (3R)-3-Hydroxyoctadecanoyl-[acyl-carrier protein] + NADP+ (R07763, EC 1.1.1.100). Catalysed by 3-oxoacyl-[acyl-carrier protein] reductase: fabG.
(3R)-3-Hydroxyoctadecanoyl-[acyl-carrier protein] => (2E)-Octadecenoyl-[acp]. (3R)-3-Hydroxyoctadecanoyl-[acyl-carrier protein] <=> (2E)-Octadecenoyl-[acp] + H2O (R07764, EC 2.3.1.-, 4.2.1.-). Catalysed by 3-hydroxyacyl-[acyl-carrier-protein] dehydratase: fabZ.
(2E)-Octadecenoyl-[acp] => Octadecanoyl-[acyl-carrier protein]. (2E)-Octadecenoyl-[acp] + NADH + H+ <=> Octadecanoyl-[acyl-carrier protein] + NAD+ (R07765, EC 1.3.1.9). Catalysed by enoyl-[acyl-carrier protein] reductase I: fabI.

[Modules complete in this genome]
beta-Oxidation, acyl-CoA synthesis (M00086)
Fatty acid biosynthesis, elongation (M00083)
